One subsystem of AGORA2 Salmonella enterica subsp enterica serovar Enteritidis str CDC 2010K 1455, a genome-scale metabolic model of Salmonella enterica subsp enterica serovar Enteritidis str CDC 2010K 1455, version 2.01: 18 reactions and 24 genes.

1. aspartate kinase, irreversible
   L-aspartate + ATP → 4-Phospho-L-aspartate + ADP  (cytosol)
   Genes: 886724.3.1612.peg or 886724.3.4107.peg or 886724.3.602.peg

2. aspartate-semialdehyde dehydrogenase, EC 1.2.1.11
   L-Aspartate 4-semialdehyde + NADP+ + phosphate ⇌ 4-Phospho-L-aspartate + H+ + NADPH  (cytosol)
   Genes: 886724.3.1248_2.peg

3. Choline sulfate sulfohydrolase, EC 3.1.6.6
   Choline sulfate + H2O → Choline + H+ + sulfate  (cytosol)
   Genes: SEEE1455_RS25960

4. homoserine dehydrogenase (NADH), EC 1.1.1.3
   L-homoserine + NAD+ ⇌ L-Aspartate 4-semialdehyde + H+ + NADH  (cytosol)
   Genes: 886724.3.4107_1.peg or 886724.3.602_1.peg

5. homoserine dehydrogenase (NADPH), EC 1.1.1.3
   L-homoserine + NADP+ ⇌ L-Aspartate 4-semialdehyde + H+ + NADPH  (cytosol)
   Genes: 886724.3.4107.peg or 886724.3.602.peg

6. homoserine kinase, EC 2.7.1.39
   ATP + L-homoserine → ADP + H+ + O-phosphonato-L-homoserine(2-)  (cytosol)
   Genes: 886724.3.603_6.peg

7. Threonine Synthase, EC 4.2.3.1
   H2O + O-phosphonato-L-homoserine(2-) → phosphate + L-threonine  (cytosol)
   Genes: 886724.3.604.peg

8. Threonine aldolase
   L-threonine → Acetaldehyde + Glycine  (cytosol)
   Genes: 886724.3.1777.peg

9. glycine-cleavage complex, EC 1.4.4.2
   Glycine + H+ + Lipoylprotein → S-Aminomethyldihydrolipoylprotein + CO2  (cytosol)
   Genes: SEEE1455_RS35410

10. glycine cleavage complex, EC 2.1.2.10
   S-Aminomethyldihydrolipoylprotein + 5,6,7,8-Tetrahydrofolate → Dihydrolipolprotein + 5,10-Methylenetetrahydrofolate + Ammonium  (cytosol)
   Genes: SEEE1455_RS35405 and SEEE1455_RS35400

11. glycine-cleavage complex, EC 1.8.1.4
   Dihydrolipolprotein + NAD+ → H+ + Lipoylprotein + NADH  (cytosol)
   Genes: (SEEE1455_RS35405 and SEEE1455_RS35410) or (SEEE1455_RS35405 and unknown genes

12. Glycine Hydroxymethyltransferase, Reversible, EC 2.1.2.1
   L-serine + 5,6,7,8-Tetrahydrofolate ⇌ Glycine + H2O + 5,10-Methylenetetrahydrofolate  (cytosol)
   Genes: 886724.3.136.peg or 886724.3.4102.peg

13. glycine C-acetyltransferase irreversible
   Acetyl-CoA + Glycine → L-2-amino-3-oxobutanoic acid + CoA  (cytosol)
   Genes: 886724.3.3032_4.peg

14. L-threonine dehydrogenase, EC 1.1.1.103
   NAD+ + L-threonine → L-2-amino-3-oxobutanoic acid + H+ + NADH  (cytosol)
   Genes: 886724.3.3033.peg

15. L-Threonine Deaminase, EC 4.3.1.19
   L-threonine → 2-Oxobutanoate + Ammonium  (cytosol)
   Genes: 886724.3.2263_2.peg or 886724.3.77_3.peg

16. Phosphoserine Transaminase, EC 2.6.1.52
   3-phosphonatooxypyruvate(3-) + L-glutamate → 2-Oxoglutarate + O-Phospho-L-serine  (cytosol)
   Genes: 886724.3.3559_2.peg

17. Phosphoserine Phosphatase (L-Serine), EC 3.1.3.3
   H2O + O-Phospho-L-serine → phosphate + L-serine  (cytosol)
   Genes: 886724.3.3098_4.peg or 886724.3.579_4.peg or 886724.3.580_4.peg

18. d_Serine deaminase, EC 4.3.1.18
   D-serine → Ammonium + Pyruvate  (cytosol)
   Genes: SEEE1455_RS37605

Genes: 886724.3.1248_2.peg, 886724.3.1612.peg, 886724.3.4107.peg, 886724.3.602.peg, SEEE1455_RS25960, SEEE1455_RS35410, SEEE1455_RS35405, SEEE1455_RS35400, 886724.3.136.peg, 886724.3.4102.peg, 886724.3.3032_4.peg, 886724.3.4107_1.peg, 886724.3.602_1.peg, 886724.3.603_6.peg, 886724.3.3559_2.peg, 886724.3.3098_4.peg, 886724.3.579_4.peg, 886724.3.580_4.peg, SEEE1455_RS37605, 886724.3.1777.peg, 886724.3.3033.peg, 886724.3.2263_2.peg, 886724.3.77_3.peg, 886724.3.604.peg

Subsystem: Glycine, serine, alanine, and threonine metabolism